blankName (saracardoso/Metabolic_Models): Glycolysis / Gluconeogenesis
Organism: Homo sapiens
40 reactions and 81 genes.

- ethanol + NAD+ => acetaldehyde + H+ + NADH in the cytosol. MAR03905 (EC 1.1.1.1, 1.1.1.71), encoded by ADHFE1 or ADH6 or PTGR3 or ADH1A or ADH7 or ADH1B or ADH5 or ADH4 or ADH1C. PMID 10868354, 12491384, 12818203, 14674758, 15289102, 15299346, 15327949, 15682493, 15713978. Closed in the default model.
- acetaldehyde + H2O + NADP+ => acetate + 2 H+ + NADPH in the cytosol. MAR04283 (EC 1.2.1.5), encoded by ALDH3B1 or ALDH3A1 or ALDH3B2 or ALDH1A3. PMID 16411662, 2060039, 7779080, 8155713, 8605195, 9228057. Closed in the default model.
- acetate + ATP + CoA => acetyl-CoA + AMP + PPi in the cytosol. MAR04097 (EC 6.2.1.1), encoded by ACSS2. PMID 10843999, 11150295, 2884217, 4737256, 5995.
- acetate + ATP + H+ => acetyl adenylate + PPi in the cytosol. MAR04133 (EC 6.2.1.1), encoded by ACSS2. PMID 10843999, 14086739, 238571, 2901103.
- acetyl adenylate + CoA => acetyl-CoA + AMP + H+ in the cytosol. MAR04108 (EC 6.2.1.1), encoded by ACSS2. PMID 10843999, 14086739, 238571, 2901103.
- ethanol + NADP+ => acetaldehyde + H+ + NADPH in the cytosol. MAR03907 (EC 1.1.1.2), encoded by AKR1A1.
- CoA + NAD+ + pyruvate => acetyl-CoA + CO2 + NADH in the mitochondria. MAR04137 (EC 1.2.4.1, 2.3.1.12, 1.8.1.4, 1.2.1.51), encoded by DLD and PDHX and (PDHA1 or PDHA2) and DLAT and PDHB. PMID 11079566, 2643922, 8548923, 2249846.
- H+ + NADH + pyruvate <=> L-lactate + NAD+ in the peroxisome. MAR04281 (EC 1.1.1.27), encoded by LDHB or LDHA or UEVLD or LDHC or LDHAL6A or LDHAL6B. PMID 12042361, 17045662, 7449128, 9927705.
- acetaldehyde + H2O + NAD+ => acetate + 2 H+ + NADH in the mitochondria. MAR08357 (EC 1.2.1.3), encoded by ALDH3A2 or ALDH2 or ALDH1B1 or ALDH9A1 or ALDH7A1. Closed in the default model.
- acetate + ATP + CoA => acetyl-CoA + AMP + PPi in the mitochondria. MAR04099 (EC 6.2.1.1), encoded by ACSS3 or ACSS1. PMID 10843999, 11150295, 2884217, 4737256, 5995. Closed in the default model.
- H2O + methylglyoxal + NADP+ => 2 H+ + NADPH + pyruvate in the cytosol. MAR04360 (EC 1.2.1.49), encoded by PTGR3. PMID 20958, 4383524, 4391087, 6014, 7107625, 7107626, 7144586, 7763257, 7993370.
- H+ + NADH + pyruvate => L-lactate + NAD+ in the cytosol. MAR04388 (EC 1.1.1.27), encoded by LDHB or LDHA or UEVLD or LDHC or LDHAL6A or LDHAL6B. PMID 12042361, 17045662, 7449128, 9927705. Closed in the default model.
- 2-phospho-D-glycerate <=> H2O + PEP in the cytosol. MAR04363 (EC 4.2.1.11), encoded by ENO1 or ENO3 or ENO2. PMID 3536714, 7357031.
- ADP + H+ + PEP => ATP + pyruvate in the cytosol. MAR04358 (EC 2.7.1.40), encoded by PKM or TMEM54 or PKLR or HCN3. PMID 1009117, 7154942. Closed in the default model.
- 2-phospho-D-glycerate <=> 3-phospho-D-glycerate in the cytosol. MAR04365 (EC 5.4.2.11), encoded by PGAM2 or PGAM1 or BPGM or PGAM4. PMID 2840859, 6322090, 9688259.
- 1,3-bisphospho-D-glycerate + ADP <=> 3-phospho-D-glycerate + ATP in the cytosol. MAR04368 (EC 2.7.2.3), encoded by CRISP3 or PGK1 or MIA3 or PGK2. PMID 367367, 4203909.
- 1,3-bisphospho-D-glycerate + H2O => 3-phospho-D-glycerate + H+ + Pi in the cytosol. MAR04370 (EC 3.6.1.7), encoded by ACYP1 or ACYP2.
- 1,3-bisphospho-D-glycerate => 2,3-bisphospho-D-glycerate + H+ in the cytosol. MAR04371 (EC 5.4.2.1, 5.4.2.4), encoded by PGAM2 or PGAM1 or BPGM or PGAM4.
- 2,3-bisphospho-D-glycerate + H2O => 3-phospho-D-glycerate + Pi in the cytosol. MAR04372 (EC 3.1.3.13), encoded by BPGM.
- 1,3-bisphospho-D-glycerate + H+ + NADH <=> GAP + NAD+ + Pi in the cytosol. MAR04373 (EC 1.2.1.12), encoded by GAPDHS or GAPDH. PMID 12027953, 14993695, 3370218, 7144574.
- DHAP + GAP => fructose-1,6-bisphosphate in the cytosol. MAR04375 (EC 4.1.2.13), encoded by ALDOC or ALDOB or ALDOA or LOC112694756. PMID 10641038, 10797566, 12417303, 12676688, 1392515, 2752067. Closed in the default model.
- fructose-1,6-bisphosphate + H2O => fructose-6-phosphate + Pi in the cytosol. MAR04377 (EC 3.1.3.11), encoded by FBP2 or FBP1. PMID 15295071, 214743, 3032541.
- ATP + fructose-6-phosphate => ADP + fructose-1,6-bisphosphate + H+ in the cytosol. MAR04379 (EC 2.7.1.11), encoded by PFKP or PFKL or PFKM. PMID 12049998, 5667967.
- fructose-6-phosphate + UTP => fructose-1,6-bisphosphate + H+ + UDP in the cytosol. MAR04301 (EC 2.7.1.11), encoded by PFKP or PFKL or PFKM or CFAP410. PMID 11945275, 4276999.
- fructose-6-phosphate <=> glucose-6-phosphate in the cytosol. MAR04381 (EC 5.3.1.9), encoded by GPI. PMID 2272676, 2843500.
- beta-D-glucose-6-phosphate <=> glucose-6-phosphate in the cytosol. MAR07748 (EC 5.3.1.9), encoded by GPI.
- beta-D-glucose-6-phosphate <=> fructose-6-phosphate in the cytosol. MAR07749 (EC 5.3.1.9), encoded by GPI.
- DHAP <=> GAP in the cytosol. MAR04391 (EC 5.3.1.1), encoded by TPI1. PMID 1168838, 15262334, 15522269, 1959537, 2339591.
- glucose-1-phosphate => glucose-6-phosphate in the cytosol. MAR04396 (EC 5.4.2.2, 5.4.2.5, 5.4.2.6, 5.2.2.2), encoded by PGM1 or PGM5 or PGM2. PMID 600270. Closed in the default model.
- glucose-6-phosphate + H2O => glucose + Pi in the endoplasmic reticulum. MAR04521 (EC 3.1.3.9), encoded by G6PC1 or G6PC3 or G6PC2. PMID 12101013, 12485600, 1662952, 6291517, 6321405, 6935637.
- H+ + lipoamide + pyruvate => CO2 + S-acetyldihydrolipoamide in the mitochondria. MAR06410 (EC 1.2.4.1), encoded by (PDHA1 and PDHB) or (PDHA2 and PDHB). PMID 18032470, 2323578, 2748588.
- CoA + S-acetyldihydrolipoamide => acetyl-CoA + dihydrolipoamide in the mitochondria. MAR06412 (EC 2.3.1.12), encoded by (DLD and PDHA1 and DLAT and PDHB) or (DLD and DLAT and PDHA2 and PDHB). PMID 12108679, 14741190.
- beta-D-glucose <=> glucose in the cytosol. MAR07745 (EC 5.1.3.3), encoded by GALM.
- ATP + glucose => ADP + glucose-6-phosphate + H+ in the cytosol. MAR04394 (EC 2.7.1.1, 2.7.1.2, 2.7.1.147), encoded by GCK or HKDC1 or HK1 or ADPGK or HK2 or HK3. PMID 16906315, 7061426, 7150652, 8717435. Closed in the default model.
- ATP + beta-D-glucose => ADP + beta-D-glucose-6-phosphate + H+ in the cytosol. MAR07746 (EC 2.7.1.1, 2.7.1.2), encoded by GCK or HKDC1 or HK1 or HK2 or HK3. Closed in the default model.
- ADP + beta-D-glucose => AMP + beta-D-glucose-6-phosphate + H+ in the cytosol. MAR07747 (EC 2.7.1.147), encoded by ADPGK.
- ethanol + H2O2 => acetaldehyde + 2 H2O in the peroxisome. MAR08360 (EC 1.11.1.6), encoded by CAT.
- ethanol + H+ + NADPH + O2 => acetaldehyde + 2 H2O + NADP+ in the cytosol. MAR08757, encoded by CYP2E1. Closed in the default model.
- FAD [mitochondria] + sn-glycerol-3-phosphate [cytosol] => DHAP [cytosol] + FADH2 [mitochondria]. Glycerol-3-Phosphate Dehydrogenase (FAD), Mitochondrial (EC 1.1.99.5), encoded by GPD2. PMID 11385633, 8549872.
- DHAP + erythrose-4-phosphate => sedoheptulose-1,7-bisphosphate in the cytosol. MAR04355 (EC 4.1.2.13), encoded by ALDOC or ALDOB or ALDOA or LOC112694756. PMID 10214945, 2198022, 4052378, 4084320, 6952783. Closed in the default model.

Genes: ADHFE1, ADH6, PTGR3, ADH1A, ADH7, ADH1B, ADH5, ADH4, ADH1C, AKR1A1, ACSS2, ACSS3, ACSS1, DLD, PDHX, PDHA1, PDHA2, DLAT, PDHB, LDHB, LDHA, UEVLD, LDHC, LDHAL6A, LDHAL6B, ALDH3B1, ALDH3A1, ALDH3B2, ALDH1A3, ALDH3A2, ALDH2, ALDH1B1, ALDH9A1, ALDH7A1, PFKP, PFKL, PFKM, CFAP410, ALDOC, ALDOB, ALDOA, LOC112694756, PKM, TMEM54, PKLR, HCN3, ENO1, ENO3, ENO2, PGAM2, PGAM1, BPGM, PGAM4, CRISP3, PGK1, MIA3, PGK2, ACYP1, ACYP2, GAPDHS, GAPDH, FBP2, FBP1, GPI, TPI1, GCK, HKDC1, HK1, ADPGK, HK2, HK3, PGM1, PGM5, PGM2, G6PC1, G6PC3, G6PC2, GALM, CAT, CYP2E1, GPD2